# Cardiolipin Biosynthesis CL(18:1(9Z)/22:6(4Z,7Z,10Z,13Z,16Z,19Z)/16:1(9Z)/18:2(9Z,12Z)) (SMP0216271)

Organism: Homo sapiens
Category: Metabolite Pathway / Metabolic

## Summary
Cardiolipin (CL) is an important component of the inner mitochondrial membrane where it constitutes about 20% of the total lipid composition. It is essential for the optimal function of numerous enzymes that are involved in mitochondrial energy metabolism (Wikipedia). Cardiolipin biosynthesis occurs mainly in the mitochondria, but there also exists an alternative synthesis route for CDP-diacylglycerol that takes place in the endoplasmic reticulum. This second route may supplement this pathway. All membrane-localized enzymes are coloured dark green in the image. First, dihydroxyacetone phosphate (or glycerone phosphate) from glycolysis is used by the cytosolic enzyme glycerol-3-phosphate dehydrogenase [NAD(+)] to synthesize sn-glycerol 3-phosphate. Second, the mitochondrial outer membrane enzyme glycerol-3-phosphate acyltransferase esterifies an acyl-group to the sn-1 position of sn-glycerol 3-phosphate to form 1-acyl-sn-glycerol 3-phosphate (lysophosphatidic acid or LPA). Third, the enzyme 1-acyl-sn-glycerol-3-phosphate acyltransferase converts LPA into phosphatidic acid (PA or 1,2-diacyl-sn-glycerol 3-phosphate) by esterifying an acyl-group to the sn-2 position of the glycerol backbone. PA is then transferred to the inner mitochondrial membrane to continue cardiolipin synthesis. Fourth, magnesium-dependent phosphatidate cytidylyltransferase catalyzes the conversion of PA into CDP-diacylglycerol. Fifth, CDP-diacylglycerol--glycerol-3-phosphate 3-phosphatidyltransferase synthesizes phosphatidylglycerophosphate (PGP). Sixth, phosphatidylglycerophosphatase and protein-tyrosine phosphatase dephosphorylates PGP to form phosphatidylglycerol (PG). Last, cardiolipin synthase catalyzes the synthesis of cardiolipin by transferring a phosphatidyl group from a second CDP-diacylglycerol to PG. It requires a divalent metal cation cofactor.

## Proteins
Glycerol-3-phosphate dehydrogenase [NAD(+)], cytoplasmic (GPD1, P21695); 1-Acyl-sn-glycerol-3-phosphate acyltransferase epsilon (AGPAT5, Q9NUQ2); Phosphatidate cytidylyltransferase 2 (CDS2, O95674); CDP-diacylglycerol--glycerol-3-phosphate 3-phosphatidyltransferase, mitochondrial (PGS1, Q32NB8); Phosphatidylglycerophosphatase and protein-tyrosine phosphatase 1 (PTPMT1, Q8WUK0); Cardiolipin synthase (CRLS1, Q9UJA2); Glycerol-3-phosphate acyltransferase

## Genes in the diagram
GPAM

## Metabolites
CDP-DG(16:1(9Z)/18:2(9Z,12Z)); CDP-DG(18:1(9Z)/22:6(4Z,7Z,10Z,13Z,16Z,19Z)); Coenzyme A; Cytidine monophosphate; Cytidine triphosphate; Dihydroxyacetone phosphate; Docosahexaenoyl-CoA; Glycerol 3-phosphate; Hydrogen Ion; LysoPA(18:1(9Z)/0:0); NAD; NADH; Oleoyl-CoA; PA(18:1(9Z)/22:6(4Z,7Z,10Z,13Z,16Z,19Z)); PG(16:0/16:0); PGP(18:1(9Z)/22:6(4Z,7Z,10Z,13Z,16Z,19Z)); Phosphate; Pyrophosphate; Water

## Reactions among these elements
1. Dihydroxyacetone phosphate + NADH => Glycerol 3-phosphate + NAD; enzyme: Glycerol-3-phosphate dehydrogenase [NAD(+)], cytoplasmic (GPD1)
2. Oleoyl-CoA + Glycerol 3-phosphate => Coenzyme A + LysoPA(18:1(9Z)/0:0); enzyme: Glycerol-3-phosphate acyltransferase (GPAM), glycerol-3-phosphate acyltransferase
3. LysoPA(18:1(9Z)/0:0) + Docosahexaenoyl-CoA => PA(18:1(9Z)/22:6(4Z,7Z,10Z,13Z,16Z,19Z)) + Coenzyme A; enzyme: 1-Acyl-sn-glycerol-3-phosphate acyltransferase epsilon (AGPAT5)
4. Cytidine triphosphate + PA(18:1(9Z)/22:6(4Z,7Z,10Z,13Z,16Z,19Z)) => Pyrophosphate + CDP-DG(18:1(9Z)/22:6(4Z,7Z,10Z,13Z,16Z,19Z)); enzyme: Phosphatidate cytidylyltransferase 2 (CDS2)
5. CDP-DG(18:1(9Z)/22:6(4Z,7Z,10Z,13Z,16Z,19Z)) + Glycerol 3-phosphate => PGP(18:1(9Z)/22:6(4Z,7Z,10Z,13Z,16Z,19Z)) + Cytidine monophosphate; enzyme: CDP-diacylglycerol--glycerol-3-phosphate 3-phosphatidyltransferase, mitochondrial (PGS1)

## References
PMID 16678169, PMID 21173190, PMID 22409430, PMID 18238778, PMID 16460752, PMID 24549054, PMID 7772607, PMID 14702039, PMID 17974005